One subsystem of AGORA2 Enterococcus faecalis Com1, a genome-scale metabolic model of Enterococcus faecalis Com1, version 2.01: 8 reactions and 13 genes.

- 6-Phospho-D-galactose <=> D-Tagatose 6-phosphate in the cytosol. galactose-6-phosphate isomerase (EC 5.3.1.26), encoded by UO1_RS12515 or UO1_RS12510.
- Water + Lactose => D-Galactose + D-glucose in the cytosol. b-galactosidase (EC 3.2.1.23), encoded by UO1_RS12305.
- ATP + D-Galactose => ADP + D-galactopyranose 1-phosphate + proton in the cytosol. Galactokinase (EC 2.7.1.6), encoded by UO1_RS09170.
- D-galactopyranose 1-phosphate + proton + UTP <=> Diphosphate + UDP-D-galactose(2-) in the cytosol. Galactose-1-Phosphate Uridylyltransferase (EC 2.7.7.10, 2.7.7.64), encoded by UO1_RS09180 or UO1_RS15690.
- UDPglucose <=> UDP-D-galactose(2-) in the cytosol. UDPglucose 4-Epimerase (EC 5.1.3.2), encoded by UO1_RS15695 or UO1_RS09175 or UO1_RS06700 or UO1_RS13440.
- D-galactopyranose 1-phosphate + UDPglucose <=> D-Glucose 1-phosphate + UDP-D-galactose(2-) in the cytosol. UDPglucose-Hexose-1-Phosphate Uridylyltransferase (EC 2.7.7.12), no gene assigned.
- D-Glucose 1-phosphate + proton + UTP <=> Diphosphate + UDPglucose in the cytosol. UTP-Glucose-1-Phosphate Uridylyltransferase (EC 2.7.7.9), encoded by UO1_RS12020.
- D-Tagatose 1,6-biphosphate <=> Dihydroxyacetone phosphate + Glyceraldehyde 3-phosphate in the cytosol. Tagatose-bisphosphate aldolase (EC 4.1.2.40), encoded by UO1_RS12315 or UO1_RS06970.

Subsystem: Galactose metabolism